AGORA2 Escherichia coli O104 H4 str Ec11 9450: Alanine and aspartate metabolism
Organism: Escherichia coli O104 H4 str Ec11 9450
12 reactions and 17 genes.

- L-alanine <-> D-alanine in the cytosol. Alanine Racemase (EC 5.1.1.1), encoded by 1240758.3.3247.peg or 1240758.3.5105.peg. Rhea 20252; KEGG R00401; MetaNetX MNXR95693.
- 2 D-alanine + ATP -> ADP + D-Alanyl-D-alanine + H+ + phosphate in the cytosol. D-alanine--D-alanine ligase (EC 6.3.2.4), no gene assigned. MetaNetX MNXR614.
- D-alanine + FAD + H2O -> FADH2 + Ammonium + Pyruvate in the cytosol. D-Amino acid dehydrogenase (EC 1.4.99.1), encoded by WP_001266908.1 or MO3_RS00915. MetaNetX MNXR82105.
- N-acetyl-L-aspartate(2-) + H2O -> Acetate + L-aspartate in the cytosol. N-Acetyl-L-Aspartate Amidohydrolase (EC 3.5.1.15), encoded by MO3_RS21625. MetaNetX MNXR101806.
- L-aspartate + ATP + L-citrulline -> AMP + N(omega)-(L-Arginino)succinate + H+ + Diphosphate in the cytosol. Argininosuccinate Synthase (EC 6.3.4.5), encoded by 1240758.3.2245_23.peg. Rhea 10935; KEGG R01954; MetaNetX MNXR95949.
- N(omega)-(L-Arginino)succinate <-> L-arginine + Fumarate in the cytosol. Argininosuccinate Lyase (EC 4.3.2.1), encoded by 1240758.3.3152_26.peg or 1240758.3.5064_25.peg. Rhea 24023; KEGG R01086; MetaNetX MNXR95948.
- L-aspartate + ATP + L-glutamine + H2O -> AMP + L-asparagine + L-glutamate + H+ + Diphosphate in the cytosol. Asparagine Synthase (Glutamine-Hydrolysing) (EC 6.3.5.4), encoded by 1240758.3.4346_11.peg. Rhea 12231; KEGG R00578; MetaNetX MNXR96059.
- L-aspartate + ATP + Ammonium <-> ADP + L-asparagine + H+ + phosphate in the cytosol. L Aspartate ammonia ligase ADP forming, encoded by MO3_RS14930. MetaNetX MNXR93660.
- L-asparagine + H2O -> L-aspartate + Ammonium in the cytosol. L-Asparagine Amidohydrolase / Cyanoamino Acid Metabolism / Nitrogen Metabolism Ec:3.5.1.1 Ec:3.5.1.38, encoded by 1240758.3.1928_15.peg or 1240758.3.609_16.peg. MetaNetX MNXR81754.
- L-aspartate + ATP + Ammonium -> AMP + L-asparagine + H+ + Diphosphate in the cytosol. asparagine synthetase (EC 6.3.1.1), encoded by 1240758.3.2932.peg. MetaNetX MNXR81756.
- L-aspartate -> Fumarate + Ammonium in the cytosol. L-aspartase (EC 4.3.1.1), encoded by WP_000069437.1 or MO3_RS08735. Rhea 16604; KEGG R00490; MetaNetX MNXR96099.
- 2-Oxoglutarate + L-aspartate <-> L-glutamate + Oxaloacetate in the cytosol. Aspartate Transaminase (EC 2.6.1.1), encoded by 1240758.3.3614.peg or 1240758.3.4664.peg. Rhea 21827; KEGG R00355; MetaNetX MNXR96079.